One subsystem of Lactobacillus paracasei strain RI-195 (Tjmoutinho/Lactobacillus), a genome-scale metabolic model of Lacticaseibacillus paracasei: 4 reactions and 4 genes.
The model file names no subsystems; reactions are grouped by the subsystem or pathway that their identifiers have in BiGG, VMH, KEGG or MetaCyc, so a group may be only a fragment of its pathway.

1. Palmitoyl-CoA:retinol O-acyltransferase, EC 2.3.1.76
   Palmitoyl-CoA + Retinol <=> CoA + Retinol palmitate  (cytosol)
   Genes: 1597__SBML_DOTlSBML_DOT__peg_._1594

2. Acyl-CoA:retinol O-acyltransferase, EC 2.3.1.76
   Retinol + Acyl-CoA <=> CoA + H+ + Retinyl ester  (cytosol)
   Genes: 1597__SBML_DOTlSBML_DOT__peg_._1594

3. Retinol:NAD+ oxidoreductase, EC 1.1.1.1, 1.1.1.105
   NAD + Retinol <=> NADH + H+ + Retinal  (cytosol)
   Genes: 1597__SBML_DOTlSBML_DOT__peg_._1348 or 1597__SBML_DOTlSBML_DOT__peg_._14 or 1597__SBML_DOTlSBML_DOT__peg_._972

4. Palmitoyl-CoA:retinol O-acyltransferase, EC 2.3.1.76
   Palmitoyl-CoA + 11-cis-Retinol <=> CoA + 11-cis-Retinyl palmitate  (cytosol)
   Genes: 1597__SBML_DOTlSBML_DOT__peg_._1594

Subsystem: Retinol metabolism